Organism: Bos taurus
Category: Metabolic
Propagated by homology from PW040040

## Description
A triglyceride (TG, triacylglycerol, TAG, or triacylglyceride) is an ester derived from glycerol and three fatty acids. Triglycerides are the main constituents of body fat in humans and other animals, as well as vegetable fat. They are also present in the blood to enable the bidirectional transference of adipose fat and blood glucose from the liver, and are a major component of human skin oils (Wikipedia). De novo biosynthesis of triglycerides is also known as the phosphatidic acid pathway, and it is mainly associated with the liver and adipose tissue. All membrane-localized enzymes are coloured dark green in the image. First, dihydroxyacetone phosphate (or glycerone phosphate) from glycolysis is used by the cytosolic enzyme glycerol-3-phosphate dehydrogenase [NAD(+)] to synthesize sn-glycerol 3-phosphate. Second, the mitochondrial outer membrane enzyme glycerol-3-phosphate acyltransferase esterifies an acyl-group to the sn-1 position of sn-glycerol 3-phosphate to form 1-acyl-sn-glycerol 3-phosphate (lysophosphatidic acid or LPA). The next three steps are localized to the endoplasmic reticulum membrane. The enzyme 1-acyl-sn-glycerol-3-phosphate acyltransferase converts LPA into phosphatidic acid (1,2-diacyl-sn-glycerol 3-phosphate) by esterifying an acyl-group to the sn-2 position of the glycerol backbone. Next, magnesium-dependent phosphatidate phosphatase catalyzes the conversion of phosphatidic acid into diacylglycerol. Last, the enzyme diacylglycerol O-acyltransferase synthesizes triacylglycerol from diacylglycerol and a fatty acyl-CoA.

## Proteins
Glycerol-3-phosphate dehydrogenase [NAD(+)], cytoplasmic (GPD1, Q5EA88); Dihydroxyacetone phosphate acyltransferase (GNPAT, A4IF87); Lipin 1 (LPIN1, E1BPE8); Diacylglycerol O-acyltransferase 1 (DGAT1, Q8MK44); 1-acyl-sn-glycerol-3-phosphate acyltransferase alpha (AGPAT1, Q95JH2)

## Metabolites
Anteisopentacosanoyl-CoA; Anteisotridecanoyl-CoA; Coenzyme A; DG(a-25:0/a-13:0/0:0); Dihydroxyacetone phosphate; Glycerol 3-phosphate; Hydrogen Ion; Isononadecanoyl-CoA; LPA(a-25:0/0:0); NAD; NADH; PA(a-25:0/a-13:0); Phosphate; TG(a-25:0/a-13:0/i-19:0); Water

## Reactions and transport
1. NADH + Dihydroxyacetone phosphate + Hydrogen Ion => NAD + Glycerol 3-phosphate; enzyme: Glycerol-3-phosphate dehydrogenase [NAD(+)], cytoplasmic (GPD1)
2. Anteisopentacosanoyl-CoA + Glycerol 3-phosphate => Coenzyme A + LPA(a-25:0/0:0); enzyme: Dihydroxyacetone phosphate acyltransferase (GNPAT)
3. Transport: LPA(a-25:0/0:0) [Mitochondrial Outer Membrane] => LPA(a-25:0/0:0) [Endoplasmic Reticulum Membrane]
4. LPA(a-25:0/0:0) + Anteisotridecanoyl-CoA => Coenzyme A + PA(a-25:0/a-13:0); enzyme: 1-acyl-sn-glycerol-3-phosphate acyltransferase alpha (AGPAT1)
5. PA(a-25:0/a-13:0) + Water => DG(a-25:0/a-13:0/0:0) + Phosphate; enzyme: Lipin 1 (LPIN1)
6. Isononadecanoyl-CoA + DG(a-25:0/a-13:0/0:0) => TG(a-25:0/a-13:0/i-19:0) + Coenzyme A; enzyme: Diacylglycerol O-acyltransferase 1 (DGAT1)

## Linked pathways
Glycolysis via Dihydroxyacetone phosphate

## References
PMID 8944226

Pathway: De Novo Triacylglycerol Biosynthesis TG(a-25:0/a-13:0/i-19:0) (SMP0110810, PW111853)